Formation and hydrolysis of cholesterol esters in Homo sapiens
Subsystem of blankName (saracardoso/Metabolic_Models), a genome-scale metabolic model of Homo sapiens. It holds 173 reactions and 4 genes.

- cholesterol-ester-laur + H2O → cholesterol + H+ + lauric acid in the lysosome. MAR03538 (EC 3.1.1.13), encoded by LIPA or CEL. KEGG R02115; MetaNetX MNXR107315. Closed in the default model.
- cholesterol-ester-tridec + H2O → cholesterol + H+ + tridecylic acid in the lysosome. MAR03539 (EC 3.1.1.13), encoded by LIPA or CEL. KEGG R02115; MetaNetX MNXR107315. Closed in the default model.
- cholesterol-ester-myrist + H2O → cholesterol + H+ + myristic acid in the lysosome. MAR03540 (EC 3.1.1.13), encoded by LIPA or CEL. KEGG R02115; MetaNetX MNXR107315. Closed in the default model.
- cholesterol-ester-9-tetrade + H2O → (9E)-tetradecenoic acid + cholesterol + H+ in the lysosome. MAR03541 (EC 3.1.1.13), encoded by LIPA or CEL. KEGG R02115; MetaNetX MNXR107315. Closed in the default model.
- cholesterol-ester-7-tetrade + H2O → (7Z)-tetradecenoic acid + cholesterol + H+ in the lysosome. MAR03542 (EC 3.1.1.13), encoded by LIPA or CEL. KEGG R02115; MetaNetX MNXR107315. Closed in the default model.
- cholesterol-ester-5-tetra + H2O → cholesterol + H+ + physeteric acid in the lysosome. MAR03543 (EC 3.1.1.13), encoded by LIPA or CEL. KEGG R02115; MetaNetX MNXR107315. Closed in the default model.
- cholesterol-ester-penta + H2O → cholesterol + H+ + pentadecylic acid in the lysosome. MAR03544 (EC 3.1.1.13), encoded by LIPA or CEL. KEGG R02115; MetaNetX MNXR107315. Closed in the default model.
- cholesterol-ester-palm + H2O → cholesterol + H+ + palmitate in the lysosome. MAR03545 (EC 3.1.1.13), encoded by LIPA or CEL. PMID 11230747, 8112342. KEGG R02115; MetaNetX MNXR105445, MNXR107315. Closed in the default model.
- cholesterol-ester-7-hexa + H2O → 7-palmitoleic acid + cholesterol + H+ in the lysosome. MAR03546 (EC 3.1.1.13), encoded by LIPA or CEL. KEGG R02115; MetaNetX MNXR107315. Closed in the default model.
- cholesterol-ester-palmn + H2O → cholesterol + H+ + palmitolate in the lysosome. MAR03547 (EC 3.1.1.13), encoded by LIPA or CEL. KEGG R02115; MetaNetX MNXR105446. Closed in the default model.
- cholesterol-ester-hepta + H2O → cholesterol + H+ + margaric acid in the lysosome. MAR03548 (EC 3.1.1.13), encoded by LIPA or CEL. KEGG R02115; MetaNetX MNXR107315. Closed in the default model.
- cholesterol-ester-10-hepta + H2O → (10Z)-heptadecenoic acid + cholesterol + H+ in the lysosome. MAR03549 (EC 3.1.1.13), encoded by LIPA or CEL. KEGG R02115; MetaNetX MNXR107315. Closed in the default model.
- cholesterol-ester-9-heptade + H2O → 9-heptadecylenic acid + cholesterol + H+ in the lysosome. MAR03550 (EC 3.1.1.13), encoded by LIPA or CEL. KEGG R02115; MetaNetX MNXR107315. Closed in the default model.
- cholesterol-ester-stea + H2O → cholesterol + H+ + stearate in the lysosome. MAR03551 (EC 3.1.1.13), encoded by LIPA or CEL. PMID 11230747, 8112342. KEGG R02115; MetaNetX MNXR107315. Closed in the default model.
- cholesterol-ester-ol + H2O → cholesterol + H+ + oleate in the lysosome. MAR03552 (EC 3.1.1.13), encoded by LIPA or CEL. PMID 11230747, 8112342. KEGG R02115; MetaNetX MNXR105447, MNXR107315. Closed in the default model.
- cholesterol-ester-13-octade + H2O → (13Z)-octadecenoic acid + cholesterol + H+ in the lysosome. MAR03553 (EC 3.1.1.13), encoded by LIPA or CEL. KEGG R02115; MetaNetX MNXR107315. Closed in the default model.
- cholesterol-ester-cis-vac + H2O → cholesterol + cis-vaccenic acid + H+ in the lysosome. MAR03554 (EC 3.1.1.13), encoded by LIPA or CEL. KEGG R02115; MetaNetX MNXR107315. Closed in the default model.
- cholesterol-ester-9-octa + H2O → cholesterol + elaidate + H+ in the lysosome. MAR03555 (EC 3.1.1.13), encoded by LIPA or CEL. KEGG R02115; MetaNetX MNXR107315. Closed in the default model.
- cholesterol-ester-7-octade + H2O → (7Z)-octadecenoic acid + cholesterol + H+ in the lysosome. MAR03556 (EC 3.1.1.13), encoded by LIPA or CEL. KEGG R02115; MetaNetX MNXR107315. Closed in the default model.
- cholesterol-ester-6,9-octa + H2O → (6Z,9Z)-octadecadienoic acid + cholesterol + H+ in the lysosome. MAR03557 (EC 3.1.1.13), encoded by LIPA or CEL. KEGG R02115; MetaNetX MNXR107315. Closed in the default model.
- cholesterol-ester-nanode + H2O → cholesterol + H+ + nonadecylic acid in the lysosome. MAR03558 (EC 3.1.1.13), encoded by LIPA or CEL. KEGG R02115; MetaNetX MNXR107315. Closed in the default model.
- cholesterol-ester-eico + H2O → cholesterol + eicosanoate + H+ in the lysosome. MAR03559 (EC 3.1.1.13), encoded by LIPA or CEL. KEGG R02115; MetaNetX MNXR107315. Closed in the default model.
- cholesterol-ester-13-eicose + H2O → (13Z)-eicosenoic acid + cholesterol + H+ in the lysosome. MAR03560 (EC 3.1.1.13), encoded by LIPA or CEL. KEGG R02115; MetaNetX MNXR107315. Closed in the default model.
- cholesterol-ester-11-eico + H2O → cholesterol + cis-gondoic acid + H+ in the lysosome. MAR03561 (EC 3.1.1.13), encoded by LIPA or CEL. KEGG R02115; MetaNetX MNXR107315. Closed in the default model.
- cholesterol-ester-9-eicose + H2O → 9-eicosenoic acid + cholesterol + H+ in the lysosome. MAR03562 (EC 3.1.1.13), encoded by LIPA or CEL. KEGG R02115; MetaNetX MNXR107315. Closed in the default model.
- cholesterol-ester-8,11-eico + H2O → 8,11-eicosadienoic acid + cholesterol + H+ in the lysosome. MAR03563 (EC 3.1.1.13), encoded by LIPA or CEL. KEGG R02115; MetaNetX MNXR107315. Closed in the default model.
- cholesterol-ester-5,8,11-eico + H2O → cholesterol + H+ + mead acid in the lysosome. MAR03564 (EC 3.1.1.13), encoded by LIPA or CEL. KEGG R02115; MetaNetX MNXR107315. Closed in the default model.
- cholesterol-ester-heneico + H2O → cholesterol + H+ + henicosanoic acid in the lysosome. MAR03565 (EC 3.1.1.13), encoded by LIPA or CEL. KEGG R02115; MetaNetX MNXR107315. Closed in the default model.
- cholesterol-ester-docosa + H2O → behenic acid + cholesterol + H+ in the lysosome. MAR03566 (EC 3.1.1.13), encoded by LIPA or CEL. KEGG R02115; MetaNetX MNXR107315. Closed in the default model.
- cholesterol-ester-13-docose + H2O → cholesterol + cis-erucic acid + H+ in the lysosome. MAR03567 (EC 3.1.1.13), encoded by LIPA or CEL. KEGG R02115; MetaNetX MNXR107315. Closed in the default model.
- cholesterol-ester-11-docose + H2O → cholesterol + cis-cetoleic acid + H+ in the lysosome. MAR03568 (EC 3.1.1.13), encoded by LIPA or CEL. KEGG R02115; MetaNetX MNXR107315. Closed in the default model.
- cholesterol-ester-trico + H2O → cholesterol + H+ + tricosanoic acid in the lysosome. MAR03569 (EC 3.1.1.13), encoded by LIPA or CEL. KEGG R02115; MetaNetX MNXR107315. Closed in the default model.
- cholesterol-ester-tetraco + H2O → cholesterol + H+ + lignocerate in the lysosome. MAR03570 (EC 3.1.1.13), encoded by LIPA or CEL. KEGG R02115; MetaNetX MNXR107315. Closed in the default model.
- cholesterol-ester-15-tetra + H2O → cholesterol + H+ + nervonic acid in the lysosome. MAR03571 (EC 3.1.1.13), encoded by LIPA or CEL. KEGG R02115; MetaNetX MNXR107315. Closed in the default model.
- cholesterol-ester-hexacosa + H2O → cerotic acid + cholesterol + H+ in the lysosome. MAR03572 (EC 3.1.1.13), encoded by LIPA or CEL. KEGG R02115; MetaNetX MNXR107315. Closed in the default model.
- cholesterol-ester-hexecose + H2O → cholesterol + H+ + ximenic acid in the lysosome. MAR03573 (EC 3.1.1.13), encoded by LIPA or CEL. KEGG R02115; MetaNetX MNXR107315. Closed in the default model.
- cholesterol-ester-linolen + H2O → cholesterol + H+ + linolenate in the lysosome. MAR03574 (EC 3.1.1.13), encoded by LIPA or CEL. KEGG R02115; MetaNetX MNXR107315. Closed in the default model.
- cholesterol-ester-6,9,12,15-octa + H2O → cholesterol + H+ + stearidonic acid in the lysosome. MAR03575 (EC 3.1.1.13), encoded by LIPA or CEL. KEGG R02115; MetaNetX MNXR107315. Closed in the default model.
- cholesterol-ester-8,11,14,17-eico + H2O → cholesterol + H+ + omega-3-arachidonic acid in the lysosome. MAR03576 (EC 3.1.1.13), encoded by LIPA or CEL. KEGG R02115; MetaNetX MNXR107315. Closed in the default model.
- cholesterol-ester-5,8,11,14,17-eico + H2O → cholesterol + EPA + H+ in the lysosome. MAR03577 (EC 3.1.1.13), encoded by LIPA or CEL. KEGG R02115; MetaNetX MNXR107315. Closed in the default model.
- cholesterol-ester-7,10,13,16,19-docosa + H2O → cholesterol + DPA + H+ in the lysosome. MAR03578 (EC 3.1.1.13), encoded by LIPA or CEL. KEGG R02115; MetaNetX MNXR107315. Closed in the default model.
- cholesterol-ester-9,12,15,18,21-tetra + H2O → (9Z,12Z,15Z,18Z,21Z)-TPA + cholesterol + H+ in the lysosome. MAR03579 (EC 3.1.1.13), encoded by LIPA or CEL. KEGG R02115; MetaNetX MNXR107315. Closed in the default model.
- cholesterol-ester-6,9,12,15,18,21-tetra + H2O → (6Z,9Z,12Z,15Z,18Z,21Z)-THA + cholesterol + H+ in the lysosome. MAR03580 (EC 3.1.1.13), encoded by LIPA or CEL. KEGG R02115; MetaNetX MNXR107315. Closed in the default model.
- cholesterol-ester-4,7,10,13,16,19-doco + H2O → cholesterol + DHA + H+ in the lysosome. MAR03581 (EC 3.1.1.13), encoded by LIPA or CEL. KEGG R02115; MetaNetX MNXR107315. Closed in the default model.
- cholesterol-ester-11,14,17-eico + H2O → (11Z,14Z,17Z)-eicosatrienoic acid + cholesterol + H+ in the lysosome. MAR03582 (EC 3.1.1.13), encoded by LIPA or CEL. KEGG R02115; MetaNetX MNXR107315. Closed in the default model.
- cholesterol-ester-13,16,19-doco + H2O → 13,16,19-docosatrienoic acid + cholesterol + H+ in the lysosome. MAR03583 (EC 3.1.1.13), encoded by LIPA or CEL. KEGG R02115; MetaNetX MNXR107315. Closed in the default model.
- cholesterol-ester-10,13,16,19-docosa + H2O → 10,13,16,19-docosatetraenoic acid + cholesterol + H+ in the lysosome. MAR03584 (EC 3.1.1.13), encoded by LIPA or CEL. KEGG R02115; MetaNetX MNXR107315. Closed in the default model.
- cholesterol-ester-12,15,18,21-tetracosa + H2O → 12,15,18,21-tetracosatetraenoic acid + cholesterol + H+ in the lysosome. MAR03585 (EC 3.1.1.13), encoded by LIPA or CEL. KEGG R02115; MetaNetX MNXR107315. Closed in the default model.
- cholesterol-ester-lin + H2O → cholesterol + H+ + linoleate in the lysosome. MAR03586 (EC 3.1.1.13), encoded by LIPA or CEL. PMID 11230747, 8112342. KEGG R02115; MetaNetX MNXR105448, MNXR107315. Closed in the default model.
- cholesterol-ester-gamma-lin + H2O → cholesterol + gamma-linolenate + H+ in the lysosome. MAR03587 (EC 3.1.1.13), encoded by LIPA or CEL. KEGG R02115; MetaNetX MNXR107315. Closed in the default model.
- cholesterol-ester-dihomo-gamma + H2O → cholesterol + dihomo-gamma-linolenate + H+ in the lysosome. MAR03588 (EC 3.1.1.13), encoded by LIPA or CEL. KEGG R02115; MetaNetX MNXR107315. Closed in the default model.
- cholesterol-ester-arach + H2O → arachidonate + cholesterol + H+ in the lysosome. MAR03589 (EC 3.1.1.13), encoded by LIPA or CEL. PMID 11230747, 8112342. KEGG R02115; MetaNetX MNXR105451, MNXR107315. Closed in the default model.
- cholesterol-ester-7,10,13,16-docosa + H2O → adrenic acid + cholesterol + H+ in the lysosome. MAR03590 (EC 3.1.1.13), encoded by LIPA or CEL. KEGG R02115; MetaNetX MNXR107315. Closed in the default model.
- cholesterol-ester-9,12,15,18-tetraco + H2O → (9Z,12Z,15Z,18Z)-TTA + cholesterol + H+ in the lysosome. MAR03591 (EC 3.1.1.13), encoded by LIPA or CEL. KEGG R02115; MetaNetX MNXR107315. Closed in the default model.
- cholesterol-ester-6,9,12,15,18-tetraco + H2O → (6Z,9Z,12Z,15Z,18Z)-TPA + cholesterol + H+ in the lysosome. MAR03592 (EC 3.1.1.13), encoded by LIPA or CEL. KEGG R02115; MetaNetX MNXR107315. Closed in the default model.
- cholesterol-ester-4,7,10,13,16-docosa + H2O → (4Z,7Z,10Z,13Z,16Z)-DPA + cholesterol + H+ in the lysosome. MAR03593 (EC 3.1.1.13), encoded by LIPA or CEL. KEGG R02115; MetaNetX MNXR107315. Closed in the default model.
- cholesterol-ester-11,14-eicosa + H2O → (11Z,14Z)-eicosadienoic acid + cholesterol + H+ in the lysosome. MAR03594 (EC 3.1.1.13), encoded by LIPA or CEL. KEGG R02115; MetaNetX MNXR107315. Closed in the default model.
- cholesterol-ester-13,16-docosa + H2O → (13Z,16Z)-docosadienoic acid + cholesterol + H+ in the lysosome. MAR03595 (EC 3.1.1.13), encoded by LIPA or CEL. KEGG R02115; MetaNetX MNXR107315. Closed in the default model.
- cholesterol-ester-10,13,16-docosa + H2O → 10,13,16-docosatriynoic acid + cholesterol + H+ in the lysosome. MAR03596 (EC 3.1.1.13), encoded by LIPA or CEL. KEGG R02115; MetaNetX MNXR107315. Closed in the default model.
- cholesterol + lauroyl-CoA → cholesterol-ester-laur + CoA in the endoplasmic reticulum. MAR03625 (EC 2.3.1.26), encoded by SOAT1 or SOAT2. KEGG R01461; MetaNetX MNXR107008. Closed in the default model.
- cholesterol-ester-laur + H2O → cholesterol + H+ + lauric acid in the endoplasmic reticulum. MAR03684 (EC 3.1.1.13), encoded by LIPA or CEL. KEGG R02115; MetaNetX MNXR107315. Closed in the default model.
- cholesterol + tridecanoyl-CoA → cholesterol-ester-tridec + CoA in the endoplasmic reticulum. MAR03626 (EC 2.3.1.26), encoded by SOAT1 or SOAT2. KEGG R01461; MetaNetX MNXR107008. Closed in the default model.
- cholesterol-ester-tridec + H2O → cholesterol + H+ + tridecylic acid in the endoplasmic reticulum. MAR03685 (EC 3.1.1.13), encoded by LIPA or CEL. KEGG R02115; MetaNetX MNXR107315. Closed in the default model.
- cholesterol + myristoyl-CoA → cholesterol-ester-myrist + CoA in the endoplasmic reticulum. MAR03627 (EC 2.3.1.26), encoded by SOAT1 or SOAT2. KEGG R01461; MetaNetX MNXR107008. Closed in the default model.
- cholesterol-ester-myrist + H2O → cholesterol + H+ + myristic acid in the endoplasmic reticulum. MAR03686 (EC 3.1.1.13), encoded by LIPA or CEL. KEGG R02115; MetaNetX MNXR107315. Closed in the default model.
- (9E)-tetradecenoyl-CoA + cholesterol → cholesterol-ester-9-tetrade + CoA in the endoplasmic reticulum. MAR03628 (EC 2.3.1.26), encoded by SOAT1 or SOAT2. KEGG R01461; MetaNetX MNXR107008. Closed in the default model.
- cholesterol-ester-9-tetrade + H2O → (9E)-tetradecenoic acid + cholesterol + H+ in the endoplasmic reticulum. MAR03687 (EC 3.1.1.13), encoded by LIPA or CEL. KEGG R02115; MetaNetX MNXR107315. Closed in the default model.
- (7Z)-tetradecenoyl-CoA + cholesterol → cholesterol-ester-7-tetrade + CoA in the endoplasmic reticulum. MAR03629 (EC 2.3.1.26), encoded by SOAT1 or SOAT2. KEGG R01461; MetaNetX MNXR107008. Closed in the default model.
- cholesterol-ester-7-tetrade + H2O → (7Z)-tetradecenoic acid + cholesterol + H+ in the endoplasmic reticulum. MAR03688 (EC 3.1.1.13), encoded by LIPA or CEL. KEGG R02115; MetaNetX MNXR107315. Closed in the default model.
- 5-tetradecenoyl-CoA + cholesterol → cholesterol-ester-5-tetra + CoA in the endoplasmic reticulum. MAR03630 (EC 2.3.1.26), encoded by SOAT1 or SOAT2. KEGG R01461; MetaNetX MNXR107008. Closed in the default model.
- cholesterol-ester-5-tetra + H2O → cholesterol + H+ + physeteric acid in the endoplasmic reticulum. MAR03689 (EC 3.1.1.13), encoded by LIPA or CEL. KEGG R02115; MetaNetX MNXR107315. Closed in the default model.
- cholesterol + pentadecanoyl-CoA → cholesterol-ester-penta + CoA in the endoplasmic reticulum. MAR03631 (EC 2.3.1.26), encoded by SOAT1 or SOAT2. KEGG R01461; MetaNetX MNXR107008. Closed in the default model.
- cholesterol-ester-penta + H2O → cholesterol + H+ + pentadecylic acid in the endoplasmic reticulum. MAR03690 (EC 3.1.1.13), encoded by LIPA or CEL. KEGG R02115; MetaNetX MNXR107315. Closed in the default model.
- cholesterol + palmitoyl-CoA → cholesterol-ester-palm + CoA in the endoplasmic reticulum. MAR03632 (EC 2.3.1.26), encoded by SOAT1 or SOAT2. PMID 2760547, 7822296, 9242919. KEGG R01461; MetaNetX MNXR105438, MNXR107008. Closed in the default model.
- cholesterol-ester-palm + H2O → cholesterol + H+ + palmitate in the endoplasmic reticulum. MAR03691 (EC 3.1.1.13), encoded by LIPA or CEL. PMID 11230747, 8112342. KEGG R02115; MetaNetX MNXR105445, MNXR107315. Closed in the default model.
- 7-hexadecenoyl-CoA + cholesterol → cholesterol-ester-7-hexa + CoA in the endoplasmic reticulum. MAR03633 (EC 2.3.1.26), encoded by SOAT1 or SOAT2. KEGG R01461; MetaNetX MNXR107008. Closed in the default model.
- cholesterol-ester-7-hexa + H2O → 7-palmitoleic acid + cholesterol + H+ in the endoplasmic reticulum. MAR03692 (EC 3.1.1.13), encoded by LIPA or CEL. KEGG R02115; MetaNetX MNXR107315. Closed in the default model.
- cholesterol + palmitoleoyl-CoA → cholesterol-ester-palmn + CoA in the endoplasmic reticulum. MAR03634 (EC 2.3.1.26), encoded by SOAT1 or SOAT2. PMID 2760547, 7822296, 9242919. KEGG R01461; MetaNetX MNXR105439, MNXR107008. Closed in the default model.
- cholesterol-ester-palmn + H2O → cholesterol + H+ + palmitolate in the endoplasmic reticulum. MAR03693 (EC 3.1.1.13), encoded by LIPA or CEL. PMID 11230747, 8112342. KEGG R02115; MetaNetX MNXR105446, MNXR107315.
- cholesterol + heptadecanoyl-CoA → cholesterol-ester-hepta + CoA in the endoplasmic reticulum. MAR03635 (EC 2.3.1.26), encoded by SOAT1 or SOAT2. KEGG R01461; MetaNetX MNXR107008. Closed in the default model.
- cholesterol-ester-hepta + H2O → cholesterol + H+ + margaric acid in the endoplasmic reticulum. MAR03694 (EC 3.1.1.13), encoded by LIPA or CEL. KEGG R02115; MetaNetX MNXR107315. Closed in the default model.
- (10Z)-heptadecenoyl-CoA + cholesterol → cholesterol-ester-10-hepta + CoA in the endoplasmic reticulum. MAR03636 (EC 2.3.1.26), encoded by SOAT1 or SOAT2. KEGG R01461; MetaNetX MNXR107008. Closed in the default model.
- cholesterol-ester-10-hepta + H2O → (10Z)-heptadecenoic acid + cholesterol + H+ in the endoplasmic reticulum. MAR03695 (EC 3.1.1.13), encoded by LIPA or CEL. KEGG R02115; MetaNetX MNXR107315. Closed in the default model.
- 9-heptadecenoyl-CoA + cholesterol → cholesterol-ester-9-heptade + CoA in the endoplasmic reticulum. MAR03637 (EC 2.3.1.26), encoded by SOAT1 or SOAT2. KEGG R01461; MetaNetX MNXR107008. Closed in the default model.
- cholesterol-ester-9-heptade + H2O → 9-heptadecylenic acid + cholesterol + H+ in the endoplasmic reticulum. MAR03696 (EC 3.1.1.13), encoded by LIPA or CEL. KEGG R02115; MetaNetX MNXR107315. Closed in the default model.
- cholesterol + stearoyl-CoA → cholesterol-ester-stea + CoA in the endoplasmic reticulum. MAR03638 (EC 2.3.1.26), encoded by SOAT1 or SOAT2. PMID 2760547, 7822296, 9242919. KEGG R01461; MetaNetX MNXR107008. Closed in the default model.
- cholesterol-ester-stea + H2O → cholesterol + H+ + stearate in the endoplasmic reticulum. MAR03697 (EC 3.1.1.13), encoded by LIPA or CEL. PMID 11230747, 8112342. KEGG R02115; MetaNetX MNXR107315. Closed in the default model.
- (13Z)-octadecenoyl-CoA + cholesterol → cholesterol-ester-13-octade + CoA in the endoplasmic reticulum. MAR03639 (EC 2.3.1.26), encoded by SOAT1 or SOAT2. KEGG R01461; MetaNetX MNXR107008. Closed in the default model.
- cholesterol-ester-13-octade + H2O → (13Z)-octadecenoic acid + cholesterol + H+ in the endoplasmic reticulum. MAR03698 (EC 3.1.1.13), encoded by LIPA or CEL. KEGG R02115; MetaNetX MNXR107315. Closed in the default model.
- cholesterol + cis-vaccenoyl-CoA → cholesterol-ester-cis-vac + CoA in the endoplasmic reticulum. MAR03640 (EC 2.3.1.26), encoded by SOAT1 or SOAT2. KEGG R01461; MetaNetX MNXR107008. Closed in the default model.
- cholesterol-ester-cis-vac + H2O → cholesterol + cis-vaccenic acid + H+ in the endoplasmic reticulum. MAR03699 (EC 3.1.1.13), encoded by LIPA or CEL. KEGG R02115; MetaNetX MNXR107315. Closed in the default model.
- cholesterol + oleoyl-CoA → cholesterol-ester-ol + CoA in the endoplasmic reticulum. MAR03641 (EC 2.3.1.26), encoded by SOAT1 or SOAT2. PMID 2760547, 7822296, 9242919. KEGG R01461; MetaNetX MNXR105440, MNXR107008. Closed in the default model.
- cholesterol-ester-ol + H2O → cholesterol + H+ + oleate in the endoplasmic reticulum. MAR03700 (EC 3.1.1.13), encoded by LIPA or CEL. PMID 11230747, 8112342. KEGG R02115; MetaNetX MNXR105447, MNXR107315. Closed in the default model.
- (9E)-octadecenoyl-CoA + cholesterol → cholesterol-ester-9-octa + CoA in the endoplasmic reticulum. MAR03642 (EC 2.3.1.26), encoded by SOAT1 or SOAT2. KEGG R01461; MetaNetX MNXR107008. Closed in the default model.
- cholesterol-ester-9-octa + H2O → cholesterol + elaidate + H+ in the endoplasmic reticulum. MAR03701 (EC 3.1.1.13), encoded by LIPA or CEL. KEGG R02115; MetaNetX MNXR107315. Closed in the default model.
- (7Z)-octadecenoyl-CoA + cholesterol → cholesterol-ester-7-octade + CoA in the endoplasmic reticulum. MAR03643 (EC 2.3.1.26), encoded by SOAT1 or SOAT2. KEGG R01461; MetaNetX MNXR107008. Closed in the default model.
- (6Z,9Z)-octadecadienoyl-CoA + cholesterol → cholesterol-ester-6,9-octa + CoA in the endoplasmic reticulum. MAR03644 (EC 2.3.1.26), encoded by SOAT1 or SOAT2. KEGG R01461; MetaNetX MNXR107008. Closed in the default model.
- cholesterol-ester-6,9-octa + H2O → (6Z,9Z)-octadecadienoic acid + cholesterol + H+ in the endoplasmic reticulum. MAR03703 (EC 3.1.1.13), encoded by LIPA or CEL. KEGG R02115; MetaNetX MNXR107315. Closed in the default model.
- cholesterol + nonadecanoyl-CoA → cholesterol-ester-nanode + CoA in the endoplasmic reticulum. MAR03645 (EC 2.3.1.26), encoded by SOAT1 or SOAT2. KEGG R01461; MetaNetX MNXR107008. Closed in the default model.
- cholesterol-ester-nanode + H2O → cholesterol + H+ + nonadecylic acid in the endoplasmic reticulum. MAR03704 (EC 3.1.1.13), encoded by LIPA or CEL. KEGG R02115; MetaNetX MNXR107315. Closed in the default model.
- cholesterol + eicosanoyl-CoA → cholesterol-ester-eico + CoA in the endoplasmic reticulum. MAR03646 (EC 2.3.1.26), encoded by SOAT1 or SOAT2. KEGG R01461; MetaNetX MNXR107008. Closed in the default model.
- cholesterol-ester-eico + H2O → cholesterol + eicosanoate + H+ in the endoplasmic reticulum. MAR03705 (EC 3.1.1.13), encoded by LIPA or CEL. KEGG R02115; MetaNetX MNXR107315. Closed in the default model.
- (13Z)-eicosenoyl-CoA + cholesterol → cholesterol-ester-13-eicose + CoA in the endoplasmic reticulum. MAR03647 (EC 2.3.1.26), encoded by SOAT1 or SOAT2. KEGG R01461; MetaNetX MNXR107008. Closed in the default model.
- cholesterol-ester-13-eicose + H2O → (13Z)-eicosenoic acid + cholesterol + H+ in the endoplasmic reticulum. MAR03706 (EC 3.1.1.13), encoded by LIPA or CEL. KEGG R02115; MetaNetX MNXR107315. Closed in the default model.
- (11Z)-eicosenoyl-CoA + cholesterol → cholesterol-ester-11-eico + CoA in the endoplasmic reticulum. MAR03648 (EC 2.3.1.26), encoded by SOAT1 or SOAT2. KEGG R01461; MetaNetX MNXR107008. Closed in the default model.
- cholesterol-ester-11-eico + H2O → cholesterol + cis-gondoic acid + H+ in the endoplasmic reticulum. MAR03707 (EC 3.1.1.13), encoded by LIPA or CEL. KEGG R02115; MetaNetX MNXR107315. Closed in the default model.
- 9-eicosenoyl-CoA + cholesterol → cholesterol-ester-9-eicose + CoA in the endoplasmic reticulum. MAR03649 (EC 2.3.1.26), encoded by SOAT1 or SOAT2. KEGG R01461; MetaNetX MNXR107008. Closed in the default model.
- cholesterol-ester-9-eicose + H2O → 9-eicosenoic acid + cholesterol + H+ in the endoplasmic reticulum. MAR03708 (EC 3.1.1.13), encoded by LIPA or CEL. KEGG R02115; MetaNetX MNXR107315. Closed in the default model.
- (8Z,11Z)-eicosadienoyl-CoA + cholesterol → cholesterol-ester-8,11-eico + CoA in the endoplasmic reticulum. MAR03650 (EC 2.3.1.26), encoded by SOAT1 or SOAT2. KEGG R01461; MetaNetX MNXR107008. Closed in the default model.
- cholesterol-ester-8,11-eico + H2O → 8,11-eicosadienoic acid + cholesterol + H+ in the endoplasmic reticulum. MAR03709 (EC 3.1.1.13), encoded by LIPA or CEL. KEGG R02115; MetaNetX MNXR107315. Closed in the default model.
- (5Z,8Z,11Z)-eicosatrienoyl-CoA + cholesterol → cholesterol-ester-5,8,11-eico + CoA in the endoplasmic reticulum. MAR03651 (EC 2.3.1.26), encoded by SOAT1 or SOAT2. KEGG R01461; MetaNetX MNXR107008. Closed in the default model.
- cholesterol-ester-5,8,11-eico + H2O → cholesterol + H+ + mead acid in the endoplasmic reticulum. MAR03710 (EC 3.1.1.13), encoded by LIPA or CEL. KEGG R02115; MetaNetX MNXR107315. Closed in the default model.
- cholesterol + heneicosanoyl-CoA → cholesterol-ester-heneico + CoA in the endoplasmic reticulum. MAR03652 (EC 2.3.1.26), encoded by SOAT1 or SOAT2. KEGG R01461; MetaNetX MNXR107008. Closed in the default model.
- cholesterol-ester-heneico + H2O → cholesterol + H+ + henicosanoic acid in the endoplasmic reticulum. MAR03711 (EC 3.1.1.13), encoded by LIPA or CEL. KEGG R02115; MetaNetX MNXR107315. Closed in the default model.
- cholesterol + docosanoyl-CoA → cholesterol-ester-docosa + CoA in the endoplasmic reticulum. MAR03653 (EC 2.3.1.26), encoded by SOAT1 or SOAT2. KEGG R01461; MetaNetX MNXR107008. Closed in the default model.
- cholesterol-ester-docosa + H2O → behenic acid + cholesterol + H+ in the endoplasmic reticulum. MAR03712 (EC 3.1.1.13), encoded by LIPA or CEL. KEGG R02115; MetaNetX MNXR107315. Closed in the default model.
- (13Z)-docosenoyl-CoA + cholesterol → cholesterol-ester-13-docose + CoA in the endoplasmic reticulum. MAR03654 (EC 2.3.1.26), encoded by SOAT1 or SOAT2. KEGG R01461; MetaNetX MNXR107008. Closed in the default model.
- cholesterol-ester-13-docose + H2O → cholesterol + cis-erucic acid + H+ in the endoplasmic reticulum. MAR03713 (EC 3.1.1.13), encoded by LIPA or CEL. KEGG R02115; MetaNetX MNXR107315. Closed in the default model.
- (11Z)-docosenoyl-CoA + cholesterol → cholesterol-ester-11-docose + CoA in the endoplasmic reticulum. MAR03655 (EC 2.3.1.26), encoded by SOAT1 or SOAT2. KEGG R01461; MetaNetX MNXR107008. Closed in the default model.
- cholesterol-ester-11-docose + H2O → cholesterol + cis-cetoleic acid + H+ in the endoplasmic reticulum. MAR03714 (EC 3.1.1.13), encoded by LIPA or CEL. KEGG R02115; MetaNetX MNXR107315. Closed in the default model.
- cholesterol + tricosanoyl-CoA → cholesterol-ester-trico + CoA in the endoplasmic reticulum. MAR03656 (EC 2.3.1.26), encoded by SOAT1 or SOAT2. KEGG R01461; MetaNetX MNXR107008. Closed in the default model.
- cholesterol-ester-trico + H2O → cholesterol + H+ + tricosanoic acid in the endoplasmic reticulum. MAR03715 (EC 3.1.1.13), encoded by LIPA or CEL. KEGG R02115; MetaNetX MNXR107315. Closed in the default model.
- cholesterol + tetracosanoyl-CoA → cholesterol-ester-tetraco + CoA in the endoplasmic reticulum. MAR03657 (EC 2.3.1.26), encoded by SOAT1 or SOAT2. KEGG R01461; MetaNetX MNXR107008. Closed in the default model.
- cholesterol-ester-tetraco + H2O → cholesterol + H+ + lignocerate in the endoplasmic reticulum. MAR03716 (EC 3.1.1.13), encoded by LIPA or CEL. KEGG R02115; MetaNetX MNXR107315. Closed in the default model.
- (15Z)-tetracosenoyl-CoA + cholesterol → cholesterol-ester-15-tetra + CoA in the endoplasmic reticulum. MAR03658 (EC 2.3.1.26), encoded by SOAT1 or SOAT2. KEGG R01461; MetaNetX MNXR107008. Closed in the default model.
- cholesterol-ester-15-tetra + H2O → cholesterol + H+ + nervonic acid in the endoplasmic reticulum. MAR03717 (EC 3.1.1.13), encoded by LIPA or CEL. KEGG R02115; MetaNetX MNXR107315. Closed in the default model.
- cholesterol + hexacosanoyl-CoA → cholesterol-ester-hexacosa + CoA in the endoplasmic reticulum. MAR03659 (EC 2.3.1.26), encoded by SOAT1 or SOAT2. KEGG R01461; MetaNetX MNXR107008. Closed in the default model.
- cholesterol-ester-hexacosa + H2O → cerotic acid + cholesterol + H+ in the endoplasmic reticulum. MAR03718 (EC 3.1.1.13), encoded by LIPA or CEL. KEGG R02115; MetaNetX MNXR107315. Closed in the default model.
- cholesterol + hexacosenoyl-CoA → cholesterol-ester-hexecose + CoA in the endoplasmic reticulum. MAR03660 (EC 2.3.1.26), encoded by SOAT1 or SOAT2. KEGG R01461; MetaNetX MNXR107008. Closed in the default model.
- cholesterol-ester-hexecose + H2O → cholesterol + H+ + ximenic acid in the endoplasmic reticulum. MAR03719 (EC 3.1.1.13), encoded by LIPA or CEL. KEGG R02115; MetaNetX MNXR107315. Closed in the default model.
- cholesterol + linolenoyl-CoA → cholesterol-ester-linolen + CoA in the endoplasmic reticulum. MAR03661 (EC 2.3.1.26), encoded by SOAT1 or SOAT2. PMID 2760547, 7822296, 9242919. KEGG R01461; MetaNetX MNXR105442, MNXR107008. Closed in the default model.
- cholesterol-ester-linolen + H2O → cholesterol + H+ + linolenate in the endoplasmic reticulum. MAR03720 (EC 3.1.1.13), encoded by LIPA or CEL. PMID 11230747, 8112342. KEGG R02115; MetaNetX MNXR105449, MNXR107315. Closed in the default model.
- (6Z,9Z,12Z,15Z)-octadecatetraenoyl-CoA + cholesterol → cholesterol-ester-6,9,12,15-octa + CoA in the endoplasmic reticulum. MAR03662 (EC 2.3.1.26), encoded by SOAT1 or SOAT2. KEGG R01461; MetaNetX MNXR107008. Closed in the default model.
- cholesterol-ester-6,9,12,15-octa + H2O → cholesterol + H+ + stearidonic acid in the endoplasmic reticulum. MAR03721 (EC 3.1.1.13), encoded by LIPA or CEL. KEGG R02115; MetaNetX MNXR107315. Closed in the default model.
- (8Z,11Z,14Z,17Z)-eicosatetraenoyl-CoA + cholesterol → cholesterol-ester-8,11,14,17-eico + CoA in the endoplasmic reticulum. MAR03663 (EC 2.3.1.26), encoded by SOAT1 or SOAT2. KEGG R01461; MetaNetX MNXR107008. Closed in the default model.
- cholesterol-ester-8,11,14,17-eico + H2O → cholesterol + H+ + omega-3-arachidonic acid in the endoplasmic reticulum. MAR03722 (EC 3.1.1.13), encoded by LIPA or CEL. KEGG R02115; MetaNetX MNXR107315. Closed in the default model.
- (5Z,8Z,11Z,14Z,17Z)-eicosapentaenoyl-CoA + cholesterol → cholesterol-ester-5,8,11,14,17-eico + CoA in the endoplasmic reticulum. MAR03664 (EC 2.3.1.26), encoded by SOAT1 or SOAT2. KEGG R01461; MetaNetX MNXR107008. Closed in the default model.
- cholesterol-ester-5,8,11,14,17-eico + H2O → cholesterol + EPA + H+ in the endoplasmic reticulum. MAR03723 (EC 3.1.1.13), encoded by LIPA or CEL. KEGG R02115; MetaNetX MNXR107315. Closed in the default model.
- (7Z,10Z,13Z,16Z,19Z)-docosapentaenoyl-CoA + cholesterol → cholesterol-ester-7,10,13,16,19-docosa + CoA in the endoplasmic reticulum. MAR03665 (EC 2.3.1.26), encoded by SOAT1 or SOAT2. KEGG R01461; MetaNetX MNXR107008. Closed in the default model.
- cholesterol-ester-7,10,13,16,19-docosa + H2O → cholesterol + DPA + H+ in the endoplasmic reticulum. MAR03724 (EC 3.1.1.13), encoded by LIPA or CEL. KEGG R02115; MetaNetX MNXR107315. Closed in the default model.
- (9Z,12Z,15Z,18Z,21Z)-tetracosapentaenoyl-CoA + cholesterol → cholesterol-ester-9,12,15,18,21-tetra + CoA in the endoplasmic reticulum. MAR03666 (EC 2.3.1.26), encoded by SOAT1 or SOAT2. KEGG R01461; MetaNetX MNXR107008. Closed in the default model.
- cholesterol-ester-9,12,15,18,21-tetra + H2O → (9Z,12Z,15Z,18Z,21Z)-TPA + cholesterol + H+ in the endoplasmic reticulum. MAR03725 (EC 3.1.1.13), encoded by LIPA or CEL. KEGG R02115; MetaNetX MNXR107315. Closed in the default model.
- (6Z,9Z,12Z,15Z,18Z,21Z)-tetracosahexaenoyl-CoA + cholesterol → cholesterol-ester-6,9,12,15,18,21-tetra + CoA in the endoplasmic reticulum. MAR03667 (EC 2.3.1.26), encoded by SOAT1 or SOAT2. KEGG R01461; MetaNetX MNXR107008. Closed in the default model.
- cholesterol-ester-6,9,12,15,18,21-tetra + H2O → (6Z,9Z,12Z,15Z,18Z,21Z)-THA + cholesterol + H+ in the endoplasmic reticulum. MAR03726 (EC 3.1.1.13), encoded by LIPA or CEL. KEGG R02115; MetaNetX MNXR107315. Closed in the default model.
- (4Z,7Z,10Z,13Z,16Z,19Z)-docosahexaenoyl-CoA + cholesterol → cholesterol-ester-4,7,10,13,16,19-doco + CoA in the endoplasmic reticulum. MAR03668 (EC 2.3.1.26), encoded by SOAT1 or SOAT2. KEGG R01461; MetaNetX MNXR107008. Closed in the default model.
- cholesterol-ester-4,7,10,13,16,19-doco + H2O → cholesterol + DHA + H+ in the endoplasmic reticulum. MAR03727 (EC 3.1.1.13), encoded by LIPA or CEL. KEGG R02115; MetaNetX MNXR107315. Closed in the default model.
- (11Z,14Z,17Z)-eicosatrienoyl-CoA + cholesterol → cholesterol-ester-11,14,17-eico + CoA in the endoplasmic reticulum. MAR03669 (EC 2.3.1.26), encoded by SOAT1 or SOAT2. KEGG R01461; MetaNetX MNXR107008. Closed in the default model.
- cholesterol-ester-11,14,17-eico + H2O → (11Z,14Z,17Z)-eicosatrienoic acid + cholesterol + H+ in the endoplasmic reticulum. MAR03728 (EC 3.1.1.13), encoded by LIPA or CEL. KEGG R02115; MetaNetX MNXR107315. Closed in the default model.
- 13,16,19-docosatrienoyl-CoA + cholesterol → cholesterol-ester-13,16,19-doco + CoA in the endoplasmic reticulum. MAR03670 (EC 2.3.1.26), encoded by SOAT1 or SOAT2. KEGG R01461; MetaNetX MNXR107008. Closed in the default model.
- cholesterol-ester-13,16,19-doco + H2O → 13,16,19-docosatrienoic acid + cholesterol + H+ in the endoplasmic reticulum. MAR03729 (EC 3.1.1.13), encoded by LIPA or CEL. KEGG R02115; MetaNetX MNXR107315. Closed in the default model.
- 10,13,16,19-docosatetraenoyl-CoA + cholesterol → cholesterol-ester-10,13,16,19-docosa + CoA in the endoplasmic reticulum. MAR03671 (EC 2.3.1.26), encoded by SOAT1 or SOAT2. KEGG R01461; MetaNetX MNXR107008. Closed in the default model.
- 12,15,18,21-tetracosatetraenoyl-CoA + cholesterol → cholesterol-ester-12,15,18,21-tetracosa + CoA in the endoplasmic reticulum. MAR03672 (EC 2.3.1.26), encoded by SOAT1 or SOAT2. KEGG R01461; MetaNetX MNXR107008. Closed in the default model.
- cholesterol + linoleoyl-CoA → cholesterol-ester-lin + CoA in the endoplasmic reticulum. MAR03673 (EC 2.3.1.26), encoded by SOAT1 or SOAT2. PMID 2760547, 7822296, 9242919. KEGG R01461; MetaNetX MNXR105441, MNXR107008. Closed in the default model.
- cholesterol-ester-lin + H2O → cholesterol + H+ + linoleate in the endoplasmic reticulum. MAR03732 (EC 3.1.1.13), encoded by LIPA or CEL. PMID 11230747, 8112342. KEGG R02115; MetaNetX MNXR105448, MNXR107315. Closed in the default model.
- cholesterol + gamma-linolenoyl-CoA → cholesterol-ester-gamma-lin + CoA in the endoplasmic reticulum. MAR03674 (EC 2.3.1.26), encoded by SOAT1 or SOAT2. PMID 2760547, 7822296, 9242919. KEGG R01461; MetaNetX MNXR105443, MNXR107008. Closed in the default model.
- cholesterol-ester-gamma-lin + H2O → cholesterol + gamma-linolenate + H+ in the endoplasmic reticulum. MAR03733 (EC 3.1.1.13), encoded by LIPA or CEL. PMID 11230747, 8112342. KEGG R02115; MetaNetX MNXR105450, MNXR107315. Closed in the default model.
- cholesterol + dihomo-gamma-linolenoyl-CoA → cholesterol-ester-dihomo-gamma + CoA in the endoplasmic reticulum. MAR03675 (EC 2.3.1.26), encoded by SOAT1 or SOAT2. KEGG R01461; MetaNetX MNXR107008. Closed in the default model.
- cholesterol-ester-dihomo-gamma + H2O → cholesterol + dihomo-gamma-linolenate + H+ in the endoplasmic reticulum. MAR03734 (EC 3.1.1.13), encoded by LIPA or CEL. KEGG R02115; MetaNetX MNXR107315. Closed in the default model.
- arachidonyl-CoA + cholesterol → cholesterol-ester-arach + CoA in the endoplasmic reticulum. MAR03676 (EC 2.3.1.26), encoded by SOAT1 or SOAT2. PMID 2760547, 7822296, 9242919. KEGG R01461; MetaNetX MNXR105444, MNXR107008. Closed in the default model.
- cholesterol-ester-arach + H2O → arachidonate + cholesterol + H+ in the endoplasmic reticulum. MAR03735 (EC 3.1.1.13), encoded by LIPA or CEL. PMID 11230747, 8112342. KEGG R02115; MetaNetX MNXR105451, MNXR107315. Closed in the default model.
- (7Z,10Z,13Z,16Z)-docosatetraenoyl-CoA + cholesterol → cholesterol-ester-7,10,13,16-docosa + CoA in the endoplasmic reticulum. MAR03677 (EC 2.3.1.26), encoded by SOAT1 or SOAT2. KEGG R01461; MetaNetX MNXR107008. Closed in the default model.
- cholesterol-ester-7,10,13,16-docosa + H2O → adrenic acid + cholesterol + H+ in the endoplasmic reticulum. MAR03736 (EC 3.1.1.13), encoded by LIPA or CEL. KEGG R02115; MetaNetX MNXR107315. Closed in the default model.
- (9Z,12Z,15Z,18Z)-tetracosatetraenoyl-CoA + cholesterol → cholesterol-ester-9,12,15,18-tetraco + CoA in the endoplasmic reticulum. MAR03678 (EC 2.3.1.26), encoded by SOAT1 or SOAT2. KEGG R01461; MetaNetX MNXR107008. Closed in the default model.
- cholesterol-ester-9,12,15,18-tetraco + H2O → (9Z,12Z,15Z,18Z)-TTA + cholesterol + H+ in the endoplasmic reticulum. MAR03737 (EC 3.1.1.13), encoded by LIPA or CEL. KEGG R02115; MetaNetX MNXR107315. Closed in the default model.
- (6Z,9Z,12Z,15Z,18Z)-tetracosapentaenoyl-CoA + cholesterol → cholesterol-ester-6,9,12,15,18-tetraco + CoA in the endoplasmic reticulum. MAR03679 (EC 2.3.1.26), encoded by SOAT1 or SOAT2. KEGG R01461; MetaNetX MNXR107008. Closed in the default model.
- cholesterol-ester-6,9,12,15,18-tetraco + H2O → (6Z,9Z,12Z,15Z,18Z)-TPA + cholesterol + H+ in the endoplasmic reticulum. MAR03738 (EC 3.1.1.13), encoded by LIPA or CEL. KEGG R02115; MetaNetX MNXR107315. Closed in the default model.
- (4Z,7Z,10Z,13Z,16Z)-docosapentaenoyl-CoA + cholesterol → cholesterol-ester-4,7,10,13,16-docosa + CoA in the endoplasmic reticulum. MAR03680 (EC 2.3.1.26), encoded by SOAT1 or SOAT2. KEGG R01461; MetaNetX MNXR107008. Closed in the default model.
- cholesterol-ester-4,7,10,13,16-docosa + H2O → (4Z,7Z,10Z,13Z,16Z)-DPA + cholesterol + H+ in the endoplasmic reticulum. MAR03739 (EC 3.1.1.13), encoded by LIPA or CEL. KEGG R02115; MetaNetX MNXR107315. Closed in the default model.
- (11Z,14Z)-eicosadienoyl-CoA + cholesterol → cholesterol-ester-11,14-eicosa + CoA in the endoplasmic reticulum. MAR03681 (EC 2.3.1.26), encoded by SOAT1 or SOAT2. KEGG R01461; MetaNetX MNXR107008. Closed in the default model.
- cholesterol-ester-11,14-eicosa + H2O → (11Z,14Z)-eicosadienoic acid + cholesterol + H+ in the endoplasmic reticulum. MAR03740 (EC 3.1.1.13), encoded by LIPA or CEL. KEGG R02115; MetaNetX MNXR107315. Closed in the default model.
- (13Z,16Z)-docosadienoyl-CoA + cholesterol → cholesterol-ester-13,16-docosa + CoA in the endoplasmic reticulum. MAR03682 (EC 2.3.1.26), encoded by SOAT1 or SOAT2. KEGG R01461; MetaNetX MNXR107008. Closed in the default model.
- cholesterol-ester-13,16-docosa + H2O → (13Z,16Z)-docosadienoic acid + cholesterol + H+ in the endoplasmic reticulum. MAR03741 (EC 3.1.1.13), encoded by LIPA or CEL. KEGG R02115; MetaNetX MNXR107315. Closed in the default model.
- 10,13,16-docosatrienoyl-CoA + cholesterol → cholesterol-ester-10,13,16-docosa + CoA in the endoplasmic reticulum. MAR03683 (EC 2.3.1.26), encoded by SOAT1 or SOAT2. KEGG R01461; MetaNetX MNXR107008. Closed in the default model.